De Novo Triacylglycerol Biosynthesis TG(15:0/22:4(7Z,10Z,13Z,16Z)/22:4(7Z,10Z,13Z,16Z)) (SMP0065101, PW066111)

Organism: Mus musculus
Category: Metabolic

Description:
A triglyceride (TG, triacylglycerol, TAG, or triacylglyceride) is an ester derived from glycerol and three fatty acids. Triglycerides are the main constituents of body fat in humans and other animals, as well as vegetable fat. They are also present in the blood to enable the bidirectional transference of adipose fat and blood glucose from the liver, and are a major component of human skin oils (Wikipedia). De novo biosynthesis of triglycerides is also known as the phosphatidic acid pathway, and it is mainly associated with the liver and adipose tissue. All membrane-localized enzymes are coloured dark green in the image. First, dihydroxyacetone phosphate (or glycerone phosphate) from glycolysis is used by the cytosolic enzyme glycerol-3-phosphate dehydrogenase [NAD(+)] to synthesize sn-glycerol 3-phosphate. Second, the mitochondrial outer membrane enzyme glycerol-3-phosphate acyltransferase esterifies an acyl-group to the sn-1 position of sn-glycerol 3-phosphate to form 1-acyl-sn-glycerol 3-phosphate (lysophosphatidic acid or LPA). The next three steps are localized to the endoplasmic reticulum membrane. The enzyme 1-acyl-sn-glycerol-3-phosphate acyltransferase converts LPA into phosphatidic acid (1,2-diacyl-sn-glycerol 3-phosphate) by esterifying an acyl-group to the sn-2 position of the glycerol backbone. Next, magnesium-dependent phosphatidate phosphatase catalyzes the conversion of phosphatidic acid into diacylglycerol. Last, the enzyme diacylglycerol O-acyltransferase synthesizes triacylglycerol from diacylglycerol and a fatty acyl-CoA.

Reactions and transport:
1. NADH + Dihydroxyacetone phosphate + Hydrogen Ion => NAD + Glycerol 3-phosphate; catalyst: Glycerol-3-phosphate dehydrogenase [NAD(+)], cytoplasmic (Gpd1)
2. Pentadecanoyl-CoA + Glycerol 3-phosphate => Coenzyme A + LPA(15:0/0:0); catalyst: Glycerol-3-phosphate acyltransferase 1, mitochondrial (Gpam)
3. Transport: LPA(15:0/0:0) [Mitochondrial Outer Membrane] => LPA(15:0/0:0) [Endoplasmic Reticulum Membrane]
4. LPA(15:0/0:0) + Adrenoyl-CoA => Coenzyme A + PA(15:0/22:4(7Z,10Z,13Z,16Z)); catalyst: 1-acyl-sn-glycerol-3-phosphate acyltransferase beta (Agpat2)
5. PA(15:0/22:4(7Z,10Z,13Z,16Z)) + Water => DG(15:0/22:4(7Z,10Z,13Z,16Z)/0:0) + Phosphate; catalyst: Phosphatidate phosphatase LPIN1 (Lpin1)
6. DG(15:0/22:4(7Z,10Z,13Z,16Z)/0:0) + Adrenoyl-CoA => Coenzyme A + TG(15:0/22:4(7Z,10Z,13Z,16Z)/22:4(7Z,10Z,13Z,16Z)); catalyst: Diacylglycerol O-acyltransferase 1 (Dgat1)

Linked pathways:
Glycolysis via Dihydroxyacetone phosphate

Proteins:
Diacylglycerol O-acyltransferase 1 (Dgat1, Q9Z2A7); Glycerol-3-phosphate acyltransferase 1, mitochondrial (Gpam, Q61586); Phosphatidate phosphatase LPIN1 (Lpin1, Q91ZP3); 1-acyl-sn-glycerol-3-phosphate acyltransferase beta (Agpat2, Q8K3K7); Glycerol-3-phosphate dehydrogenase [NAD(+)], cytoplasmic (Gpd1, P13707)

Metabolites:
Adrenoyl-CoA; Coenzyme A; DG(15:0/22:4(7Z,10Z,13Z,16Z)/0:0); Dihydroxyacetone phosphate; Glycerol 3-phosphate; Hydrogen Ion; LPA(15:0/0:0); NAD; NADH; PA(15:0/22:4(7Z,10Z,13Z,16Z)); Pentadecanoyl-CoA; Phosphate; TG(15:0/22:4(7Z,10Z,13Z,16Z)/22:4(7Z,10Z,13Z,16Z)); Water